One subsystem of blankName (saracardoso/Metabolic_Models), a genome-scale metabolic model of Homo sapiens: 18 reactions and 18 genes.

reaction | equation | compartment | EC | gene rule | PMID
MAR04657 | 2-amino-3-oxoadipate + H+ => 5-aminolevulinate + CO2 | mitochondria | 2.3.1.37 | ALAS1 or ALAS2 or CPNE7 | 7592562
MAR04744 | 2 5-aminolevulinate => H+ + 2 H2O + porphobilinogen | cytosol | 4.2.1.24 | ALAD | 15144063, 2394940
MAR04746 | H2O + 4 porphobilinogen => 4 H+ + hydroxymethylbilane + 4 NH3 | cytosol | 2.5.1.61 | HMBS | 1418238
MAR04748 | hydroxymethylbilane => H2O + uroporphyrinogen III | cytosol | 4.2.1.75 | UROS | 3138984, 6466301, 7092213
MAR04750 | 4 H+ + uroporphyrinogen III => 4 CO2 + coproporphyrinogen III | cytosol | 4.1.1.37 | UROD | -
MAR04752 | coproporphyrinogen III + 2 H+ + O2 => 2 CO2 + 2 H2O + protoporphyrinogen IX | cytosol | 1.3.3.3 | CPOX | 11248690, 16176984, 16239244
MAR04757 | 3 O2 + protoporphyrinogen IX => 3 H2O2 + protoporphyrin | cytosol | 1.3.3.4 | PPOX | -
MAR04770 | coproporphyrin III + 6 H+ <=> coproporphyrinogen III | cytosol | - | - | 11281297
MAR04769 | 6 H+ + uroporphyrin I <=> uroporphyrinogen III | cytosol | - | - | 11281297
MAR04771 | H2O + uroporphyrinogen I <=> hydroxymethylbilane | cytosol | - | - | -
MAR04755 | 3 O2 + protoporphyrinogen IX => 3 H2O2 + protoporphyrin | mitochondria | 1.3.3.4 | PPOX | 14535846, 16621625, 9578577
MAR04758 | Fe2+ [mitochondria] + protoporphyrin [mitochondria] => 2 H+ [cytosol] + heme [mitochondria] | several | 4.99.1.1 | FECH | 11175906, 11215517, 11853551, 11947230, 1624416, 182145, 2310748, 3196293, 3702737, 406931, 6425295, 7309736, 8818224, 9712849, 9808757
MAR04764 | biliverdin + H+ + NADH => bilirubin + NAD+ | cytosol | 1.3.1.24 | BLVRB or BLVRA | -
MAR04772 | 4 H+ + uroporphyrinogen I => 4 CO2 + coproporphyrinogen I | cytosol | 4.1.1.37 | UROD | 17360334
MAR04773 | coproporphyrin I + 6 H+ <=> coproporphyrinogen I | cytosol | - | - | 11281297
MAR08634 | biliverdin + H+ + NADPH => bilirubin + NADP+ | cytosol | 1.5.1.30, 1.3.1.24 | BLVRB or BLVRA | -
MAR03991 | 4 Fe2+ + 4 H+ + O2 => 4 Fe3+ + 2 H2O | extracellular | 1.16.3.1 | CP or HPS3 or FXN or FTH1 or FTMT | 16405854, 2154449, 9162052, 9722559
MAR06395 | ascorbate + 2 Fe3+ => dehydroascorbic acid + 2 Fe2+ + 2 H+ | extracellular | 1.-.-.- | CYBRD1 | - Closed in the default model.

Genes: CP, HPS3, FXN, FTH1, FTMT, ALAS1, ALAS2, CPNE7, ALAD, HMBS, UROS, UROD, CPOX, PPOX, FECH, BLVRB, BLVRA, CYBRD1

Subsystem: Porphyrin metabolism